Pathway: Metabolic pathways - Streptococcus pyogenes MGAS10394 (serotype M6) (part 4 of 4)
KEGG pathway spa01100
Organism: Streptococcus pyogenes MGAS10394 (serotype M6) (Prokaryotes > Bacteria > Bacilli > Streptococcus)
Derived from the reference map by orthology, which does not show that the pathway is active here.

Further reactions:
  (S)-4-Hydroxymandelonitrile <=> Dhurrin. Dhurrin + H2O <=> (S)-4-Hydroxymandelonitrile + beta-D-Glucose (R10035, EC 3.2.1.21). Catalysed by beta-glucosidase: M6_Spy1331.
  (GalNAc)2 (GlcA)1 (S)2 <=> DWA-2. G12336 + H2O <=> DWA-2 + N-Acetylgalactosamine 4-sulfate (R07825, EC 3.2.1.35). Catalysed by hyaluronoglucosaminidase: M6_Spy1332, M6_Spy1550.
  Propanoate <=> Propanoyl phosphate. ATP + Propanoate <=> ADP + Propanoyl phosphate (R01353, EC 2.7.2.1). Catalysed by acetate kinase: M6_Spy0142.
  D-Galactosamine 6-phosphate <=> D-Tagatose 6-phosphate. D-Galactosamine 6-phosphate + H2O <=> D-Tagatose 6-phosphate + Ammonia (R08365, EC 3.5.99.-). Catalysed by D-galactosamine 6-phosphate deaminase/isomerase: M6_Spy0565.
  D-Tagatose 6-phosphate <=> D-Tagatose 1,6-bisphosphate. D-Tagatose 6-phosphate + ATP <=> D-Tagatose 1,6-bisphosphate + ADP (R03236, EC 2.7.1.11, 2.7.1.144). Catalysed by 6-phosphofructokinase 1: M6_Spy0976; tagatose 6-phosphate kinase: M6_Spy1645.
  D-Tagatose 1,6-bisphosphate <=> D-Glyceraldehyde 3-phosphate. D-Tagatose 1,6-bisphosphate <=> Glycerone phosphate + D-Glyceraldehyde 3-phosphate (R01069, EC 4.1.2.40). Catalysed by tagatose 1,6-diphosphate aldolase: M6_Spy1444, M6_Spy1644.
  D-Tagatose 6-phosphate <=> D-Tagatose 1,6-bisphosphate. CTP + D-Tagatose 6-phosphate <=> CDP + D-Tagatose 1,6-bisphosphate (R03237, EC 2.7.1.11). Catalysed by 6-phosphofructokinase 1: M6_Spy0976.
  D-Tagatose 6-phosphate <=> D-Tagatose 1,6-bisphosphate. UTP + D-Tagatose 6-phosphate <=> UDP + D-Tagatose 1,6-bisphosphate (R03238, EC 2.7.1.11). Catalysed by 6-phosphofructokinase 1: M6_Spy0976.
  D-Tagatose 6-phosphate <=> D-Tagatose 1,6-bisphosphate. ITP + D-Tagatose 6-phosphate <=> IDP + D-Tagatose 1,6-bisphosphate (R03239, EC 2.7.1.11). Catalysed by 6-phosphofructokinase 1: M6_Spy0976.
  myo-Inositol 4-phosphate <=> myo-Inositol. myo-Inositol 4-phosphate + H2O <=> myo-Inositol + Orthophosphate (R01186, EC 3.1.3.25). Catalysed by myo-inositol-1(or 4)-monophosphatase: M6_Spy0947.
  Glycerone <=> Glycerone phosphate. Phosphoenolpyruvate + Glycerone <=> Pyruvate + Glycerone phosphate (R01012, EC 2.7.1.121). Catalysed by phosphoenolpyruvate---glycerone phosphotransferase subunit DhaK: M6_Spy0461; phosphoenolpyruvate---glycerone phosphotransferase subunit DhaL: M6_Spy0462; phosphoenolpyruvate---glycerone phosphotransferase subunit DhaM: M6_Spy0463.
  Glycerone <=> Glycerol. Glycerol + NAD+ <=> Glycerone + NADH + H+ (R01034, EC 1.1.1.6). Catalysed by glycerol dehydrogenase: M6_Spy1741.
  3,4-Dihydroxymandelaldehyde <=> 3,4-Dihydroxyphenylethyleneglycol. 3,4-Dihydroxyphenylethyleneglycol + NAD+ <=> 3,4-Dihydroxymandelaldehyde + NADH + H+ (R04880, EC 1.1.1.1). Catalysed by alcohol dehydrogenase: M6_Spy0832; acetaldehyde dehydrogenase / alcohol dehydrogenase: M6_Spy0088; alcohol dehydrogenase, propanol-preferring: M6_Spy0090.
  3'-Phosphoadenylyl sulfate <=> Adenylyl sulfate. 3'-Phosphoadenylyl sulfate + H2O <=> Adenylyl sulfate + Orthophosphate (R00508, EC 3.1.3.7). Catalysed by bifunctional oligoribonuclease and PAP phosphatase NrnA: M6_Spy0567.
  Lactose <=> alpha-D-Glucose + D-Galactose. Lactose + H2O <=> alpha-D-Glucose + D-Galactose (R01678, EC 3.2.1.23). Catalysed by beta-galactosidase: M6_Spy1322.
  Lactose <=> Lactose 6'-phosphate. Protein N(pi)-phospho-L-histidine + Lactose <=> Protein histidine + Lactose 6'-phosphate (R04393, EC 2.7.1.207). Catalysed by lactose PTS system EIIA component: M6_Spy1643; lactose PTS system EIICB component: M6_Spy1642.
  Lactose 6'-phosphate <=> D-Galactose 6-phosphate. Lactose 6'-phosphate + H2O <=> beta-D-Glucose + D-Galactose 6-phosphate (R03256, EC 3.2.1.85). Catalysed by 6-phospho-beta-galactosidase: M6_Spy1641.
  D-Galactose 6-phosphate <=> D-Tagatose 6-phosphate (R03240, EC 5.3.1.26). Catalysed by galactose-6-phosphate isomerase: M6_Spy1446, M6_Spy1447, M6_Spy1646, M6_Spy1647.
  Raffinose <=> Melibiose. Raffinose + H2O <=> Melibiose + D-Fructose (R02410, EC 3.2.1.26). Catalysed by beta-fructofuranosidase: M6_Spy1532.
  Stachyose <=> D-Gal alpha 1->6D-Gal alpha 1->6D-Glucose. Stachyose + H2O <=> D-Gal alpha 1->6D-Gal alpha 1->6D-Glucose + D-Fructose (R03635, EC 3.2.1.26). Catalysed by beta-fructofuranosidase: M6_Spy1532.
  sn-Glycerol 3-phosphate <=> Glycerone phosphate. sn-Glycerol 3-phosphate + NAD+ <=> Glycerone phosphate + NADH + H+ (R00842, EC 1.1.1.94). Catalysed by glycerol-3-phosphate dehydrogenase (NAD(P)+): M6_Spy0225.
  sn-Glycerol 3-phosphate <=> Glycerone phosphate. sn-Glycerol 3-phosphate + NADP+ <=> Glycerone phosphate + NADPH + H+ (R00844, EC 1.1.1.94). Catalysed by glycerol-3-phosphate dehydrogenase (NAD(P)+): M6_Spy0225.
  sn-Glycerol 3-phosphate <=> Glycerone phosphate. sn-Glycerol 3-phosphate + Oxygen <=> Glycerone phosphate + Hydrogen peroxide (R00846, EC 1.1.3.21). Catalysed by alpha-glycerophosphate oxidase: M6_Spy1428.
  sn-Glycerol 3-phosphate <=> Glycerol. ATP + Glycerol <=> ADP + sn-Glycerol 3-phosphate (R00847, EC 2.7.1.30). Catalysed by glycerol kinase: M6_Spy1429.
  sn-Glycerol 3-phosphate <=> 1-Acyl-sn-glycerol 3-phosphate. Acyl phosphate + sn-Glycerol 3-phosphate <=> 1-Acyl-sn-glycerol 3-phosphate + Orthophosphate (R12241, EC 2.3.1.275). Catalysed by acyl phosphate:glycerol-3-phosphate acyltransferase: M6_Spy0727.
  1,2-Diacyl-sn-glycerol <=> Phosphatidate. ATP + 1,2-Diacyl-sn-glycerol <=> ADP + Phosphatidate (R02240, EC 2.7.1.107). Catalysed by diacylglycerol kinase (ATP): M6_Spy0591.
  Diglucosyldiacylglycerol <=> Glycerophosphoglycoglycerolipid. Phosphatidylglycerol + Diglucosyldiacylglycerol <=> 1,2-Diacyl-sn-glycerol + Glycerophosphoglycoglycerolipid (R05081, EC 2.7.8.20). Catalysed by lipoteichoic acid synthase: M6_Spy0639.
  1,2-Diacyl-sn-glycerol <=> 1,2-Diacyl-3-alpha-D-glucosyl-sn-glycerol. UDP-glucose + 1,2-Diacyl-sn-glycerol <=> UDP + 1,2-Diacyl-3-alpha-D-glucosyl-sn-glycerol (R10850, EC 2.4.1.337). Catalysed by 1,2-diacylglycerol 3-alpha-glucosyltransferase: M6_Spy0453.
  1,2-Diacyl-3-alpha-D-glucosyl-sn-glycerol <=> alpha-Kojibiosyldiacylglycerol. UDP-glucose + 1,2-Diacyl-3-alpha-D-glucosyl-sn-glycerol <=> UDP + alpha-Kojibiosyldiacylglycerol (R05164, EC 2.4.1.208). Catalysed by 1,2-diacylglycerol-3-alpha-glucose alpha-1,2-glucosyltransferase: M6_Spy0452.
  alpha-Kojibiosyldiacylglycerol <=> Glycerophosphoglycoglycerolipid. Phosphatidylglycerol + alpha-Kojibiosyldiacylglycerol <=> 1,2-Diacyl-sn-glycerol + Glycerophosphoglycoglycerolipid (R10849, EC 2.7.8.20). Catalysed by lipoteichoic acid synthase: M6_Spy0639.
  N-Acetyl-D-glucosamine 6-phosphate <=> D-Glucosamine 6-phosphate. N-Acetyl-D-glucosamine 6-phosphate + H2O <=> D-Glucosamine 6-phosphate + Acetate (R02059, EC 3.5.1.25). Catalysed by N-acetylglucosamine-6-phosphate deacetylase: M6_Spy1436.
  N-Acetyl-D-glucosamine 6-phosphate <=> N-Acetyl-D-mannosamine 6-phosphate (R02087, EC 5.1.3.9). Catalysed by N-acylglucosamine-6-phosphate 2-epimerase: M6_Spy0243.
  CDP-diacylglycerol <=> Phosphatidylglycerophosphate. CDP-diacylglycerol + sn-Glycerol 3-phosphate <=> CMP + Phosphatidylglycerophosphate (R01801, EC 2.7.8.5). Catalysed by CDP-diacylglycerol---glycerol-3-phosphate 3-phosphatidyltransferase: M6_Spy1864.
  Cardiolipin <=> Phosphatidylglycerol. 2 Phosphatidylglycerol <=> Cardiolipin + Glycerol (R07390, EC 2.7.8.-). Catalysed by cardiolipin synthase A/B: M6_Spy0915.
  D-Glucose 6-phosphate <=> D-Glucose. ATP + D-Glucose <=> ADP + D-Glucose 6-phosphate (R00299, EC 2.7.1.2). Catalysed by glucokinase: M6_Spy1278.
  D-Glucose 6-phosphate <=> D-Fructose 6-phosphate (R00771, EC 5.3.1.9). Catalysed by glucose-6-phosphate isomerase: M6_Spy0219.
  Lactosylceramide <=> Glucosylceramide. Lactosylceramide + H2O <=> Glucosylceramide + D-Galactose (R03355, EC 3.2.1.23). Catalysed by beta-galactosidase: M6_Spy1322.
  Cys-Gly <=> Glycine + L-Cysteine. Cys-Gly + H2O <=> L-Cysteine + Glycine (R00899, EC 3.4.11.2). Catalysed by aminopeptidase N: M6_Spy0938.
  Glutathione <=> R-S-Glutathione. RX + Glutathione <=> Halide + R-S-Glutathione (R03522, EC 2.5.1.18). Catalysed by glutathione S-transferase: M6_Spy0745.
  R-S-Cysteinylglycine <=> S-Substituted L-cysteine. R-S-Cysteinylglycine + H2O <=> S-Substituted L-cysteine + Glycine (R04951, EC 3.4.11.2). Catalysed by aminopeptidase N: M6_Spy0938.
  Glutathione disulfide <=> Glutathione. 2 Glutathione + NADP+ <=> Glutathione disulfide + NADPH + H+ (R00115, EC 1.8.1.7). Catalysed by glutathione reductase (NADPH): M6_Spy0644.
  Glutathione disulfide <=> Glutathione. Hydrogen peroxide + 2 Glutathione <=> Glutathione disulfide + 2 H2O (R00274, EC 1.11.1.9). Catalysed by glutathione peroxidase: M6_Spy0524.
  4-Hydroxy-2-oxoglutarate <=> Glyoxylate. 4-Hydroxy-2-oxoglutarate <=> Pyruvate + Glyoxylate (R00470, EC 4.1.3.42). Catalysed by 2-dehydro-3-deoxyphosphogluconate aldolase / (4S)-4-hydroxy-2-oxoglutarate aldolase: M6_Spy0548.
  L-Asparagine <=> L-Aspartate. ATP + L-Aspartate + Ammonia <=> AMP + Diphosphate + L-Asparagine (R00483, EC 6.3.1.1). Catalysed by aspartate--ammonia ligase: M6_Spy1290.
  L-Asparagine <=> L-Aspartate. L-Asparagine + H2O <=> L-Aspartate + Ammonia (R00485, EC 3.5.1.1). Catalysed by L-asparaginase: M6_Spy1509.
  ITP <=> IMP. ITP + H2O <=> IMP + Diphosphate (R00720, EC 3.6.1.66). Catalysed by XTP/dITP diphosphohydrolase: M6_Spy0330.
  Ethanol <=> Acetaldehyde. Ethanol + NAD+ <=> Acetaldehyde + NADH + H+ (R00754, EC 1.1.1.1). Catalysed by alcohol dehydrogenase: M6_Spy0832; acetaldehyde dehydrogenase / alcohol dehydrogenase: M6_Spy0088; alcohol dehydrogenase, propanol-preferring: M6_Spy0090.
  ADP-ribose <=> D-Ribose 5-phosphate. ADP-ribose + H2O <=> AMP + D-Ribose 5-phosphate (R01054, EC 3.6.1.13, 3.6.1.-). Catalysed by ADP-ribose diphosphatase: M6_Spy0387.
  Butanal <=> Butanoyl-CoA. Butanal + CoA + NAD+ <=> Butanoyl-CoA + NADH + H+ (R01172, EC 1.2.1.10). Catalysed by acetaldehyde dehydrogenase / alcohol dehydrogenase: M6_Spy0088.
  L-Asparagine <=> 2-Oxosuccinamate. L-Asparagine + 2-Oxo acid <=> 2-Oxosuccinamate + L-Amino acid (R01346, EC 2.6.1.14). Catalysed by asparagine---oxo-acid transaminase: M6_Spy0557.
  Deoxycytidine <=> dCMP. dCMP + H2O <=> Deoxycytidine + Orthophosphate (R01664, EC 3.1.3.5). Catalysed by 5'-nucleotidase: M6_Spy0695.
  Butanoic acid <=> Butanoyl-CoA. Butanoyl-CoA + Acetate <=> Butanoic acid + Acetyl-CoA (R01179, EC 2.8.3.8). Catalysed by acetate CoA/acetoacetate CoA-transferase alpha subunit: M6_Spy0167, M6_Spy1391; acetate CoA/acetoacetate CoA-transferase beta subunit: M6_Spy0168, M6_Spy1392.
  (R)-S-Lactoylglutathione <=> (R)-Lactate. (R)-S-Lactoylglutathione + H2O <=> Glutathione + (R)-Lactate (R01736, EC 3.1.2.6). Catalysed by hydroxyacylglutathione hydrolase: M6_Spy0554.
  (S)-Lactaldehyde <=> Methylglyoxal. (S)-Lactaldehyde + NAD+ <=> Methylglyoxal + NADH + H+ (R10715, EC 1.1.1.6). Catalysed by glycerol dehydrogenase: M6_Spy1741.
  Nicotinamide-beta-riboside <=> Nicotinamide. Nicotinamide-beta-riboside + Orthophosphate <=> Nicotinamide + alpha-D-Ribose 1-phosphate (R02294, EC 2.4.2.1). Catalysed by purine-nucleoside phosphorylase: M6_Spy0715; purine-nucleoside phosphorylase: M6_Spy0716.
  Nicotinamide-beta-riboside <=> Nicotinamide D-ribonucleotide. Nicotinamide D-ribonucleotide + H2O <=> Nicotinamide-beta-riboside + Orthophosphate (R02323, EC 3.1.3.5). Catalysed by 5'-nucleotidase: M6_Spy0695.
  Nicotinamide D-ribonucleotide <=> NAD+. ATP + Nicotinamide D-ribonucleotide <=> Diphosphate + NAD+ (R00137, EC 2.7.7.18). Catalysed by nicotinate-nucleotide adenylyltransferase: M6_Spy0291.
  Deoxycytidine <=> Deoxyuridine. Deoxycytidine + H2O <=> Deoxyuridine + Ammonia (R02485, EC 3.5.4.5). Catalysed by cytidine deaminase: M6_Spy0932.
  Deoxyuridine <=> dUMP. ATP + Deoxyuridine <=> ADP + dUMP (R02099, EC 2.7.1.21). Catalysed by thymidine kinase: M6_Spy0858.
  Deoxyuridine <=> dUMP. dUMP + H2O <=> Deoxyuridine + Orthophosphate (R02102, EC 3.1.3.5). Catalysed by 5'-nucleotidase: M6_Spy0695.
  Deoxyuridine <=> Uracil. Deoxyuridine + Orthophosphate <=> Uracil + 2-Deoxy-D-ribose 1-phosphate (R02484, EC 2.4.2.3, 2.4.2.1). Catalysed by uridine phosphorylase: M6_Spy1599; purine-nucleoside phosphorylase: M6_Spy0715; purine-nucleoside phosphorylase: M6_Spy0716.
  (R)-S-Lactoylglutathione <=> Methylglyoxal. (R)-S-Lactoylglutathione <=> Glutathione + Methylglyoxal (R02530, EC 4.4.1.5). Catalysed by lactoylglutathione lyase: M6_Spy0448.
  Mannitol <=> D-Mannitol 1-phosphate. Protein N(pi)-phospho-L-histidine + Mannitol <=> Protein histidine + D-Mannitol 1-phosphate (R02704, EC 2.7.1.197). Catalysed by mannitol PTS system EIICBA or EIICB component: M6_Spy0971.
  beta-D-Fructose 6-phosphate <=> alpha-D-Glucose 6-phosphate. alpha-D-Glucose 6-phosphate <=> beta-D-Fructose 6-phosphate (R02740, EC 5.3.1.9). Catalysed by glucose-6-phosphate isomerase: M6_Spy0219.
  2-Deoxy-D-ribose 1-phosphate <=> 2-Deoxy-D-ribose 5-phosphate (R02749, EC 5.4.2.7). Catalysed by phosphopentomutase: M6_Spy0713.
  2-Deoxy-D-ribose 5-phosphate <=> D-Glyceraldehyde 3-phosphate. 2-Deoxy-D-ribose 5-phosphate <=> D-Glyceraldehyde 3-phosphate + Acetaldehyde (R01066, EC 4.1.2.4). Catalysed by deoxyribose-phosphate aldolase: M6_Spy1597.
  3-Oxoacyl-[acyl-carrier protein] <=> (3R)-3-Hydroxyacyl-[acyl-carrier protein]. (3R)-3-Hydroxyacyl-[acyl-carrier protein] + NADP+ <=> 3-Oxoacyl-[acyl-carrier protein] + NADPH + H+ (R02767, EC 1.1.1.100). Catalysed by 3-oxoacyl-[acyl-carrier protein] reductase: M6_Spy0383, M6_Spy1484.
  (3R)-3-Hydroxyacyl-[acyl-carrier protein] <=> trans-2,3-Dehydroacyl-[acyl-carrier protein]. (3R)-3-Hydroxyacyl-[acyl-carrier protein] <=> trans-2,3-Dehydroacyl-[acyl-carrier protein] + H2O (R10208, EC 4.2.1.59). Catalysed by 3-hydroxyacyl-[acyl-carrier-protein] dehydratase: M6_Spy1481.
  UDP-N-acetylmuramoyl-L-alanine <=> UDP-N-acetylmuramoyl-L-alanyl-D-glutamate. ATP + UDP-N-acetylmuramoyl-L-alanine + D-Glutamate <=> ADP + Orthophosphate + UDP-N-acetylmuramoyl-L-alanyl-D-glutamate (R02783, EC 6.3.2.9). Catalysed by UDP-N-acetylmuramoylalanine--D-glutamate ligase: M6_Spy1274.
  UDP-N-acetylmuramoyl-L-alanyl-D-glutamate <=> UDP-N-acetylmuramoyl-L-alanyl-gamma-D-glutamyl-L-lysine. ATP + UDP-N-acetylmuramoyl-L-alanyl-D-glutamate + L-Lysine <=> ADP + Orthophosphate + UDP-N-acetylmuramoyl-L-alanyl-gamma-D-glutamyl-L-lysine (R02786, EC 6.3.2.7). Catalysed by UDP-N-acetylmuramoyl-L-alanyl-D-glutamate-L-lysine ligase: M6_Spy0351.
  UDP-N-acetylmuramoyl-L-alanyl-gamma-D-glutamyl-L-lysine <=> UDPMurNAc(oyl-L-Ala-D-gamma-Glu-L-Lys-D-Ala-D-Ala). ATP + UDP-N-acetylmuramoyl-L-alanyl-gamma-D-glutamyl-L-lysine + D-Alanyl-D-alanine <=> ADP + Orthophosphate + UDPMurNAc(oyl-L-Ala-D-gamma-Glu-L-Lys-D-Ala-D-Ala) (R04573, EC 6.3.2.10). Catalysed by UDP-N-acetylmuramoyl-tripeptide--D-alanyl-D-alanine ligase: M6_Spy1184.
  UDPMurNAc(oyl-L-Ala-D-gamma-Glu-L-Lys-D-Ala-D-Ala) <=> MurAc(oyl-L-Ala-D-gamma-Glu-L-Lys-D-Ala-D-Ala)-diphospho-undecaprenol. UDPMurNAc(oyl-L-Ala-D-gamma-Glu-L-Lys-D-Ala-D-Ala) + di-trans,poly-cis-Undecaprenyl phosphate <=> UMP + MurAc(oyl-L-Ala-D-gamma-Glu-L-Lys-D-Ala-D-Ala)-diphospho-undecaprenol (R05629, EC 2.7.8.13). Catalysed by phospho-N-acetylmuramoyl-pentapeptide-transferase: M6_Spy1412.
  MurAc(oyl-L-Ala-D-gamma-Glu-L-Lys-D-Ala-D-Ala)-diphospho-undecaprenol <=> Undecaprenyl-diphospho-N-acetylmuramoyl-(N-acetylglucosamine)-L-alanyl-gamma-D-glutamyl-L-lysyl-D-alanyl-D-alanine. MurAc(oyl-L-Ala-D-gamma-Glu-L-Lys-D-Ala-D-Ala)-diphospho-undecaprenol + UDP-N-acetyl-alpha-D-glucosamine <=> Undecaprenyl-diphospho-N-acetylmuramoyl-(N-acetylglucosamine)-L-alanyl-gamma-D-glutamyl-L-lysyl-D-alanyl-D-alanine + UDP (R05662, EC 2.4.1.227). Catalysed by UDP-N-acetylglucosamine--N-acetylmuramyl-(pentapeptide) pyrophosphoryl-undecaprenol N-acetylglucosamine transferase: M6_Spy1273.
  Undecaprenyl-diphospho-N-acetylmuramoyl-(N-acetylglucosamine)-L-alanyl-gamma-D-glutamyl-L-lysyl-D-alanyl-D-alanine <=> Undecaprenyl-diphospho-N-acetylmuramoyl-(N-acetylglucosamine)-L-alanyl-D-isoglutaminyl-L-lysyl-D-alanyl-D-alanine. ATP + Undecaprenyl-diphospho-N-acetylmuramoyl-(N-acetylglucosamine)-L-alanyl-gamma-D-glutamyl-L-lysyl-D-alanyl-D-alanine + Ammonia <=> ADP + Orthophosphate + Undecaprenyl-diphospho-N-acetylmuramoyl-(N-acetylglucosamine)-L-alanyl-D-isoglutaminyl-L-lysyl-D-alanyl-D-alanine (R05030, EC 6.3.5.13). Catalysed by lipid II isoglutaminyl synthase (glutamine-hydrolysing): M6_Spy0784; lipid II isoglutaminyl synthase (glutamine-hydrolysing): M6_Spy0785.
  Undecaprenyl-diphospho-N-acetylmuramoyl-(N-acetylglucosamine)-L-alanyl-gamma-D-glutamyl-L-lysyl-D-alanyl-D-alanine <=> Undecaprenyl-diphospho-N-acetylmuramoyl-(N-acetylglucosamine)-L-alanyl-gamma-D-glutamyl-L-lysyl-(L-alanyl)-D-alanyl-D-alanine. L-Alanyl-tRNA + Undecaprenyl-diphospho-N-acetylmuramoyl-(N-acetylglucosamine)-L-alanyl-gamma-D-glutamyl-L-lysyl-D-alanyl-D-alanine <=> tRNA(Ala) + Undecaprenyl-diphospho-N-acetylmuramoyl-(N-acetylglucosamine)-L-alanyl-gamma-D-glutamyl-L-lysyl-(L-alanyl)-D-alanyl-D-alanine (R08779, EC 2.3.2.10). Catalysed by serine/alanine adding enzyme: M6_Spy0532, M6_Spy0909.
  Undecaprenyl-diphospho-N-acetylmuramoyl-(N-acetylglucosamine)-L-alanyl-gamma-D-glutamyl-L-lysyl-(L-alanyl)-D-alanyl-D-alanine <=> Undecaprenyl-diphospho-N-acetylmuramoyl-(N-acetylglucosamine)-L-alanyl-gamma-D-glutamyl-L-lysyl-(L-alanyl-L-alanyl)-D-alanyl-D-alanine. L-Alanyl-tRNA + Undecaprenyl-diphospho-N-acetylmuramoyl-(N-acetylglucosamine)-L-alanyl-gamma-D-glutamyl-L-lysyl-(L-alanyl)-D-alanyl-D-alanine <=> tRNA(Ala) + Undecaprenyl-diphospho-N-acetylmuramoyl-(N-acetylglucosamine)-L-alanyl-gamma-D-glutamyl-L-lysyl-(L-alanyl-L-alanyl)-D-alanyl-D-alanine (R08780, EC 2.3.2.-). Catalysed by alanine adding enzyme: M6_Spy0531.
  XTP <=> Xanthosine 5'-phosphate. XTP + H2O <=> Xanthosine 5'-phosphate + Diphosphate (R02720, EC 3.6.1.66). Catalysed by XTP/dITP diphosphohydrolase: M6_Spy0330.
  Pantetheine <=> Pantetheine 4'-phosphate. ATP + Pantetheine <=> ADP + Pantetheine 4'-phosphate (R02971, EC 2.7.1.33). Catalysed by type I pantothenate kinase: M6_Spy0934.
  3-Mercaptolactate <=> Mercaptopyruvate. 3-Mercaptolactate + NAD+ <=> Mercaptopyruvate + NADH + H+ (R03104, EC 1.1.1.27). Catalysed by L-lactate dehydrogenase: M6_Spy0869.
  UDP-N-acetylmuramoyl-L-alanine <=> UDP-N-acetylmuramate. ATP + UDP-N-acetylmuramate + L-Alanine <=> ADP + Orthophosphate + UDP-N-acetylmuramoyl-L-alanine (R03193, EC 6.3.2.8). Catalysed by UDP-N-acetylmuramate--alanine ligase: M6_Spy0318.
  Carbamate <=> Carbamoyl phosphate. ATP + Carbamate <=> ADP + Carbamoyl phosphate (R01395, EC 2.7.2.2, 6.3.5.5). Catalysed by carbamate kinase: M6_Spy1291; carbamoyl-phosphate synthase large subunit: M6_Spy0662; carbamoyl-phosphate synthase small subunit: M6_Spy0660.
  L-Selenocysteine <=> L-Alanine + Hydrogen selenide. L-Selenocysteine + Reduced acceptor <=> Hydrogen selenide + L-Alanine + Acceptor (R03599, EC 4.4.1.16). Catalysed by cysteine desulfurase / selenocysteine lyase: M6_Spy0275.
  L-Glutamyl-tRNA(Gln) <=> L-Glutamate. ATP + L-Glutamate + tRNA(Gln) <=> AMP + Diphosphate + L-Glutamyl-tRNA(Gln) (R03651, EC 6.1.1.24). Catalysed by nondiscriminating glutamyl-tRNA synthetase: M6_Spy0234.
  L-Selenocystathionine <=> Selenohomocysteine. L-Selenocystathionine + H2O <=> Selenohomocysteine + Ammonia + Pyruvate (R04941, EC 4.4.1.13). Catalysed by cysteine-S-conjugate beta-lyase: M6_Spy0192.
  L-Selenomethionine <=> Selenomethionyl-tRNA(Met). ATP + L-Selenomethionine + tRNA(Met) <=> AMP + Diphosphate + Selenomethionyl-tRNA(Met) (R04773, EC 6.1.1.10). Catalysed by methionyl-tRNA synthetase: M6_Spy0370.
  trans-3-Chloroallyl aldehyde <=> trans-3-Chloro-2-propene-1-ol. trans-3-Chloro-2-propene-1-ol + NAD+ <=> trans-3-Chloroallyl aldehyde + NADH + H+ (R05233, EC 1.1.1.1). Catalysed by alcohol dehydrogenase: M6_Spy0832; acetaldehyde dehydrogenase / alcohol dehydrogenase: M6_Spy0088; alcohol dehydrogenase, propanol-preferring: M6_Spy0090.
  cis-3-Chloroallyl aldehyde <=> cis-3-Chloro-2-propene-1-ol. cis-3-Chloro-2-propene-1-ol + NAD+ <=> cis-3-Chloroallyl aldehyde + NADH + H+ (R05234, EC 1.1.1.1). Catalysed by alcohol dehydrogenase: M6_Spy0832; acetaldehyde dehydrogenase / alcohol dehydrogenase: M6_Spy0088; alcohol dehydrogenase, propanol-preferring: M6_Spy0090.
  4-Chlorocatechol <=> 5-Chloro-2-hydroxymuconic semialdehyde. 4-Chlorocatechol + Oxygen <=> 5-Chloro-2-hydroxymuconic semialdehyde (R05406, EC 1.13.11.2). Catalysed by catechol 2,3-dioxygenase: M6_Spy1786.
  N-Acetyl-D-galactosamine <=> N-Acetyl-D-galactosamine 6-phosphate. N-Acetyl-D-galactosamine + Protein N(pi)-phospho-L-histidine <=> N-Acetyl-D-galactosamine 6-phosphate + Protein histidine (R08366, EC 2.7.1.-). Catalysed by N-acetylgalactosamine PTS system EIIA component: M6_Spy0544; N-acetylgalactosamine PTS system EIIB component: M6_Spy0542; N-acetylgalactosamine PTS system EIIC component: M6_Spy0541; N-acetylgalactosamine PTS system EIID component: M6_Spy0540.
  D-Galactosamine <=> D-Galactosamine 6-phosphate. D-Galactosamine + Protein N(pi)-phospho-L-histidine <=> D-Galactosamine 6-phosphate + Protein histidine (R08367, EC 2.7.1.-). Catalysed by N-acetylgalactosamine PTS system EIIA component: M6_Spy0544.
  scyllo-Inositol <=> 2,4,6/3,5-Pentahydroxycyclohexanone. scyllo-Inositol + NADP+ <=> 2,4,6/3,5-Pentahydroxycyclohexanone + NADPH + H+ (R09954, EC 1.1.1.-). Catalysed by scyllo-inositol 2-dehydrogenase (NADP+): M6_Spy0384.
  Linamarin <=> Acetone cyanohydrin. Linamarin + H2O <=> Acetone cyanohydrin + beta-D-Glucose (R10040, EC 3.2.1.21). Catalysed by beta-glucosidase: M6_Spy1331.
  Maltose 6'-phosphate <=> Maltose. Maltose 6'-phosphate + H2O <=> Maltose + Orthophosphate (R10486, EC 3.1.3.90). Catalysed by maltose 6'-phosphate phosphatase: M6_Spy1697.
  Propan-2-ol <=> Acetone. Propan-2-ol + NAD+ <=> Acetone + NADH + H+ (R10703, EC 1.1.1.-). Catalysed by alcohol dehydrogenase: M6_Spy0833.
  Propane-1,2-diol <=> Hydroxyacetone. Propane-1,2-diol + NAD+ <=> Hydroxyacetone + NADH + H+ (R10717, EC 1.1.1.6). Catalysed by glycerol dehydrogenase: M6_Spy1741.
  L-Allothreonine <=> L-2-Amino-3-oxobutanoic acid. L-Allothreonine + NADP+ <=> L-2-Amino-3-oxobutanoic acid + NADPH + H+ (R10851, EC 1.1.1.381). Catalysed by 3-hydroxy acid dehydrogenase / malonic semialdehyde reductase: M6_Spy0849.
  (S)-2-Aminobutanoate <=> 2-Oxobutanoate. (S)-2-Aminobutanoate + 2-Oxoglutarate <=> 2-Oxobutanoate + L-Glutamate (R10991, EC 2.6.1.42). Catalysed by branched-chain amino acid aminotransferase: M6_Spy0730.
  Acyl-[acyl-carrier protein] <=> Acyl phosphate. Acyl-[acyl-carrier protein] + Orthophosphate <=> Acyl phosphate + Acyl-carrier protein (R12240, EC 2.3.1.274). Catalysed by phosphate acyltransferase: M6_Spy0069.
  Daidzin <=> Daidzein. Daidzin + H2O <=> Daidzein + beta-D-Glucose (R13051, EC 3.2.1.21). Catalysed by beta-glucosidase: M6_Spy1331.
  Acyl-[acyl-carrier protein] + Malonyl-[acyl-carrier protein] <=> 3-Oxoacyl-[acyl-carrier protein] + CO2 + Acyl-carrier protein (R02768, EC 2.3.1.179). Catalysed by 3-oxoacyl-[acyl-carrier-protein] synthase II: M6_Spy1483.

Other genes on the map:
  M6_Spy0172: Hypothetical protein [K02107]
  M6_Spy0596: ATP synthase alpha chain [K02111; EC 7.1.2.2, 7.2.2.1]
  M6_Spy0598: ATP synthase beta chain [K02112; EC 7.1.2.2, 7.2.2.1]
  M6_Spy0595: ATP synthase delta chain [K02113]
  M6_Spy0599: ATP synthase epsilon chain [K02114]
  M6_Spy0597: ATP synthase gamma chain [K02115]
  M6_Spy0175: V-type sodium ATP synthase subunit E [K02121]
  M6_Spy0177: V-type sodium ATP synthase subunit F [K02122]
  M6_Spy0173: V-type sodium ATP synthase subunit I [K02123]
  M6_Spy0174: V-type sodium ATP synthase subunit K [K02124]
  M6_Spy1114: Glucosamine-6-phosphate isomerase [K02564; EC 3.5.99.6]
  M6_Spy0130: Multimodular transpeptidase-transglycosylase [K03693]
  M6_Spy1401: Multimodular transpeptidase-transglycosylase PBP 1A [K05366; EC 2.4.99.28, 3.4.16.4]
  M6_Spy0279: D-alanyl-D-alanine carboxypeptidase [K07258; EC 3.4.16.4]
  M6_Spy0815: D-alanyl-D-alanine carboxypeptidase [K07258; EC 3.4.16.4]
  M6_Spy1496: D-alanyl-D-alanine carboxypeptidase [K07260; EC 3.4.17.14]
  M6_Spy1753: Multimodular transpeptidase-transglycosylase PBP 2A [K12555; EC 2.4.99.28, 3.4.16.4]
  M6_Spy1413: Division specific D,D-transpeptidase [K12556]

Modules complete in this genome:
  Cysteine biosynthesis, serine => cysteine (M00021)
  Shikimate pathway, phosphoenolpyruvate + erythrose-4P => chorismate (M00022)
  C10-C20 isoprenoid biosynthesis, bacteria (M00364)
  De novo purine biosynthesis, PRPP + glutamine => IMP (M00048)
  beta-Oxidation, acyl-CoA synthesis (M00086)
  C1-unit interconversion, prokaryotes (M00140)
  Histidine degradation, histidine => N-formiminoglutamate => glutamate (M00045)
  Glycolysis, core module involving three-carbon compounds (M00002)
  PRPP biosynthesis, ribose-5P => PRPP (M00005)
  Glycolysis (Embden-Meyerhof pathway), glucose => pyruvate (M00001)
  Pentose phosphate pathway, non-oxidative phase, fructose-6P => ribose-5P (M00007)
  Proline biosynthesis, glutamate => proline (M00015)
  Coenzyme A biosynthesis, pantothenate => CoA (M00120)
  UDP-Glc biosynthesis, Glc => UDP-Glc (M00549)
  Ascorbate degradation, ascorbate => D-xylulose-5P (M00550)
  F-type ATPase, prokaryotes and chloroplasts (M00157)
  V/A-type ATPase, prokaryotes (M00159)
  Phosphate acetyltransferase-acetate kinase pathway, acetyl-CoA => acetate (M00579)
  Fatty acid biosynthesis, initiation (M00082)
  Fatty acid biosynthesis, elongation (M00083)
  Pyruvate oxidation, pyruvate => acetyl-CoA (M00307)
  dTDP-L-Rha biosynthesis, Glc-1P => dTDP-L-Rha (M00793)
  UDP-GlcNAc biosynthesis, prokaryotes, Fru-6P => UDP-GlcNAc (M00909)
  UDP-MurNAc biosynthesis, Fru-6P => UDP-MurNAc (M00995)

Related pathways:
  Glycolysis / Gluconeogenesis; Citrate cycle (TCA cycle); Pentose phosphate pathway; Pentose and glucuronate interconversions; Fructose and mannose metabolism; Galactose metabolism; Ascorbate and aldarate metabolism; Fatty acid biosynthesis; Fatty acid degradation; Oxidative phosphorylation; Arginine biosynthesis; Purine metabolism; Pyrimidine metabolism; Alanine, aspartate and glutamate metabolism; Glycine, serine and threonine metabolism; Cysteine and methionine metabolism; Valine, leucine and isoleucine degradation; Valine, leucine and isoleucine biosynthesis; Lysine degradation; Arginine and proline metabolism; Carbapenem biosynthesis; Histidine metabolism; Tyrosine metabolism; Benzoate degradation; Tryptophan metabolism; Phenylalanine, tyrosine and tryptophan biosynthesis; Taurine and hypotaurine metabolism; Selenocompound metabolism; Cyanoamino acid metabolism; D-Amino acid metabolism; Glutathione metabolism; Starch and sucrose metabolism; Other glycan degradation; Amino sugar and nucleotide sugar metabolism; Streptomycin biosynthesis; Polyketide sugar unit biosynthesis; Acarbose and validamycin biosynthesis; O-Antigen nucleotide sugar biosynthesis; O-Antigen repeat unit biosynthesis; Exopolysaccharide biosynthesis; Peptidoglycan biosynthesis; Teichoic acid biosynthesis; Glycerolipid metabolism; Inositol phosphate metabolism; Glycerophospholipid metabolism; Pyruvate metabolism; Xylene degradation; Chloroalkane and chloroalkene degradation; Naphthalene degradation; Aminobenzoate degradation; Glyoxylate and dicarboxylate metabolism; Propanoate metabolism; Styrene degradation; Butanoate metabolism; One carbon pool by folate; Methane metabolism; Carbon fixation by Calvin cycle; Other carbon fixation pathways; Thiamine metabolism; Riboflavin metabolism; Vitamin B6 metabolism; Nicotinate and nicotinamide metabolism; Pantothenate and CoA biosynthesis; Biotin metabolism; Lipoic acid metabolism; Folate biosynthesis; Terpenoid backbone biosynthesis; Nitrogen metabolism; Sulfur metabolism; Degradation of flavonoids; Biosynthesis of various plant secondary metabolites
